One subsystem of AGORA 1.03 Prevotella bivia DSM 20514, a genome-scale metabolic model of Prevotella bivia DSM 20514: 9 reactions and 8 genes.

reaction | equation | compartment | EC | gene rule | PMID
Alanine Racemase | L-alanine ⇌ D-alanine | cytosol | 5.1.1.1 | 868129.3.peg.2051 | -
D-alanine--D-alanine ligase (EC 6.3.2.4) | 2 D-alanine + ATP → ADP + D-Alanyl-D-alanine + proton + hydrogenphosphate | cytosol | - | unknown gene | -
N-Acetyl-L-Aspartate Amidohydrolase | N-acetyl-L-aspartate(2-) + Water → acetate + L-aspartate(1-) | cytosol | 3.5.1.14, 3.5.1.15 | g.27853.CDS.1679 | -
Argininosuccinate Synthase | L-aspartate(1-) + ATP + L-citrulline → AMP + N(omega)-(L-Arginino)succinate + proton + Diphosphate | cytosol | 6.3.4.5 | - | -
Argininosuccinate Lyase | N(omega)-(L-Arginino)succinate ⇌ L-argininium(1+) + Fumarate | cytosol | 4.3.2.1 | - | -
asparagine synthetase | L-aspartate(1-) + ATP + Ammonium → AMP + L-asparagine + proton + Diphosphate | cytosol | 6.3.1.1, 6.3.5.4 | 868129.3.peg.92 | -
L-Asparagine Amidohydrolase / Cyanoamino Acid Metabolism / Nitrogen Metabolism Ec:3.5.1.1 Ec:3.5.1.38 | L-asparagine + Water → L-aspartate(1-) + Ammonium | cytosol | - | 868129.3.peg.1382 or 868129.3.peg.2169 | -
L-aspartase | L-aspartate(1-) → Fumarate + Ammonium | cytosol | 4.3.1.1 | 868129.3.peg.182 or 868129.3.peg.310 | -
Aspartate Transaminase | 2-Oxoglutarate + L-aspartate(1-) ⇌ L-glutamate(1-) + Oxaloacetate | cytosol | 2.6.1.1 | 868129.3.peg.624 | -

Genes: 868129.3.peg.2051, 868129.3.peg.92, 868129.3.peg.182, 868129.3.peg.310, 868129.3.peg.624, g.27853.CDS.1679, 868129.3.peg.1382, 868129.3.peg.2169

Subsystem: Alanine and aspartate metabolism